One subsystem of SRR9220176.asm1 (Gibbons-Lab/2021_microbiome_course_data), a genome-scale metabolic model of an organism or community that the file does not name: 6 reactions and 11 genes.
The model file names no subsystems; reactions are grouped by the subsystem or pathway that their identifiers have in BiGG, VMH, KEGG or MetaCyc, so a group may be only a fragment of its pathway.

1. GABA transport via ABC system  periplasm
   4-Aminobutanoate [periplasm] + ATP [cytosol] + H2O [cytosol] -> 4-Aminobutanoate [cytosol] + ADP [cytosol] + H+ [cytosol] + Phosphate [cytosol]
   Genes: k141_224_65 and k141_259_20

2. L Alaninylglutamate  LalaLglu  transport via ABC system  periplasm
   L-alanine-L-glutamate [periplasm] + ATP [cytosol] + H2O [cytosol] -> L-alanine-L-glutamate [cytosol] + ADP [cytosol] + H+ [cytosol] + Phosphate [cytosol]
   Genes: (k141_225_17 and k141_225_18 and k141_225_19 and k141_225_20) or (k141_225_17 and k141_225_18 and k141_225_19 and k141_225_20 and k141_225_21)

3. Beta alanyl L alanine transport via ABC system  periplasm
   ATP [cytosol] + Beta Alaninamide [periplasm] + H2O [cytosol] -> ADP [cytosol] + Beta Alaninamide [cytosol] + H+ [cytosol] + Phosphate [cytosol]
   Genes: (k141_225_17 and k141_225_18 and k141_225_19 and k141_225_20) or (k141_225_17 and k141_225_18 and k141_225_19 and k141_225_20 and k141_225_21)

4. Carnosine transport via ABC system  periplasm
   ATP [cytosol] + L-Carnosine [periplasm] + H2O [cytosol] -> ADP [cytosol] + L-Carnosine [cytosol] + H+ [cytosol] + Phosphate [cytosol]
   Genes: (k141_225_17 and k141_225_18 and k141_225_19 and k141_225_20) or (k141_225_17 and k141_225_18 and k141_225_19 and k141_225_20 and k141_225_21)

5. Phenylacetaldehyde transport via ABC system  periplasm
   ATP [cytosol] + H2O [cytosol] + Phenylacetaldehyde [periplasm] -> ADP [cytosol] + H+ [cytosol] + Phenylacetaldehyde [cytosol] + Phosphate [cytosol]
   Genes: k141_32_32

6. Urea transport via ABC system (periplasm)
   ATP [cytosol] + H2O [cytosol] + Urea [periplasm] -> ADP [cytosol] + H+ [cytosol] + Phosphate [cytosol] + Urea [cytosol]
   Genes: k141_69_48 and k141_69_50 and k141_69_51

Genes: k141_224_65, k141_259_20, k141_225_17, k141_225_18, k141_225_19, k141_225_20, k141_225_21, k141_32_32, k141_69_48, k141_69_50, k141_69_51

Subsystem: Transport, ABC system